Psychrobacter_sp_S38_bc33_testmultiplegenomes (TheMEMOLab/SalmonMicrobialGenomeAtlas_SMGA): Glycerophospholipid metabolism (part 2 of 2)
Organism: an organism or community that the file does not name
146 reactions and 18 genes.

76. isopentadecanoyl-Phosphatidylglycerophosphate phosphohydrolase (PGPPI15)
   H2O + Phosphatidylglycerophosphate (13-methyltetradecanoyl, iso-C15) => Phosphatidylglycerol (13-methyltetradecanoyl, iso-C15) + phosphate  (cytosol)
   Genes: Psychrobacter_sp._S38_bc33__testmultiplegenomes.RAST.CDS.1011

77. isohexadecanoyl-CDPdiacylglycerolsn-glycerol-3-phosphate 3-phosphatidyltransferase (PGSAI16)
   CDP-1,2-diisohexadecanoylglycerol (14-methyl-pentadecanoyl, iso-C16) + Glycerol 3-phosphate => CMP + H+ + Phosphatidylglycerophosphate (14-methylpentadecanoyl, iso-C16)  (cytosol)
   Genes: Psychrobacter_sp._S38_bc33__testmultiplegenomes.RAST.CDS.1335

78. isohexadecanoyl-Phosphatidylglycerophosphate phosphohydrolase (PGPPI16)
   H2O + Phosphatidylglycerophosphate (14-methylpentadecanoyl, iso-C16) => Phosphatidylglycerol (14-methylpentadecanoyl, iso-C16) + phosphate  (cytosol)
   Genes: Psychrobacter_sp._S38_bc33__testmultiplegenomes.RAST.CDS.1011

79. isoheptadecanoyl-CDPdiacylglycerolsn-glycerol-3-phosphate 3-phosphatidyltransferase (PGSAI17)
   CDP-1,2-diisoheptadecanoylglycerol (15-methyl-hexadecanoyl, iso-C17) + Glycerol 3-phosphate => CMP + H+ + Phosphatidylglycerophosphate (15-methyl-hexadecanoyl, iso-C17)  (cytosol)
   Genes: Psychrobacter_sp._S38_bc33__testmultiplegenomes.RAST.CDS.1335

80. isoheptadecanoyl-Phosphatidylglycerophosphate phosphohydrolase (PGPPI17)
   H2O + Phosphatidylglycerophosphate (15-methyl-hexadecanoyl, iso-C17) => Phosphatidylglycerol (15-methyl-hexadecanoyl, iso-C17) + phosphate  (cytosol)
   Genes: Psychrobacter_sp._S38_bc33__testmultiplegenomes.RAST.CDS.1011

81. Phosphatidylserine syntase (n-C18:0) (PSSA180), EC 2.7.8.8
   CDP-1,2-dioctadecanoylglycerol + L-serine => CMP + H+ + phosphatidylserine (dioctadecanoyl, n-C18:0)  (cytosol)
   Genes: Psychrobacter_sp._S38_bc33__testmultiplegenomes.RAST.CDS.1733

82. Phosphatidylserine decarboxylase (n-C18:0) (PSD180), EC 4.1.1.65
   H+ + phosphatidylserine (dioctadecanoyl, n-C18:0) => CO2 + phosphatidylethanolamine (dioctadecanoyl, n-C18:0)  (cytosol)
   Genes: Psychrobacter_sp._S38_bc33__testmultiplegenomes.RAST.CDS.836

83. Phospholipase A1 (phosphatidate, n-C18:0) (PLIPA1A180)
   H2O + 1,2-dioctadecanoyl-sn-glycerol 3-phosphate => 2-octadecanoyl-sn-glycerol 3-phosphate + octadecanoate (n-C18:0)  (cytosol)
   Genes: Psychrobacter_sp._S38_bc33__testmultiplegenomes.RAST.CDS.1397

84. Lysophospholipase L2 (2-acylglycerophosphotidate, n-C18:0) (LPLIPAL2A180), EC 3.1.1.5
   2-octadecanoyl-sn-glycerol 3-phosphate + H2O => Glycerol 3-phosphate + 2 H+ + octadecanoate (n-C18:0)  (cytosol)
   Genes: Psychrobacter_sp._S38_bc33__testmultiplegenomes.RAST.CDS.195

85. diacylglycerol kinase (n-C18:1) (DAGK181)
   1,2-Diacyl-sn-glycerol (dioctadec-11-enoyl, n-C18:1) + ATP => ADP + H+ + 1,2-dioctadec-11-enoyl-sn-glycerol 3-phosphate  (cytosol)
   Genes: Psychrobacter_sp._S38_bc33__testmultiplegenomes.RAST.CDS.358

86. Glycerophosphodiester Phosphodiesterase (Glycerophosphocholine) (GPDDA1), EC 3.1.4.2, 3.1.4.46
   sn-Glycero-3-phosphocholine + H2O => Choline + Glycerol 3-phosphate + H+  (cytosol)
   Genes: Psychrobacter_sp._S38_bc33__testmultiplegenomes.RAST.CDS.2000 or Psychrobacter_sp._S38_bc33__testmultiplegenomes.RAST.CDS.2825

87. Glycerophosphodiester phosphodiesterase (Glycerophosphoserine) (GPDDA3), EC 3.1.4.46
   Glycerophosphoserine + H2O => Glycerol 3-phosphate + H+ + L-serine  (cytosol)
   Genes: Psychrobacter_sp._S38_bc33__testmultiplegenomes.RAST.CDS.2825 or Psychrobacter_sp._S38_bc33__testmultiplegenomes.RAST.CDS.2000

88. anteisopentadecanoyl-CDPdiacylglycerol-serine O-phosphatidyltransferase (PSSAAI15)
   CDP-1,2-dianteisopentadecanoylglycerol (12-methyl-tetradecanoyl, anteiso-C15) + L-serine => CMP + H+ + Phosphatidylserine (12-methyl-tetradecanoyl, anteiso-C15)  (cytosol)
   Genes: Psychrobacter_sp._S38_bc33__testmultiplegenomes.RAST.CDS.1733

89. anteisopentadecanoyl-phosphatidylserine decarboxylase (PSDAI15)
   H+ + Phosphatidylserine (12-methyl-tetradecanoyl, anteiso-C15) => CO2 + Phosphatidylethanolamine (12-methyl-tetradecanoyl, anteiso-C15)  (cytosol)
   Genes: Psychrobacter_sp._S38_bc33__testmultiplegenomes.RAST.CDS.836

90. anteisoheptadecanoyl-CDPdiacylglycerol-serine O-phosphatidyltransferase (PSSAAI17)
   CDP-1,2-dianteisoheptadecanoylglycerol (14-methyl-hexadecanoyl, anteiso-C17) + L-serine => CMP + H+ + Phosphatidylserine (14-methyl-hexadecanoyl, anteiso-C17)  (cytosol)
   Genes: Psychrobacter_sp._S38_bc33__testmultiplegenomes.RAST.CDS.1733

91. anteisoheptadecanoyl-phosphatidylserine decarboxylase (PSDAI17)
   H+ + Phosphatidylserine (14-methyl-hexadecanoyl, anteiso-C17) => CO2 + Phosphatidylethanolamine (14-methyl-hexadecanoyl, anteiso-C17)  (cytosol)
   Genes: Psychrobacter_sp._S38_bc33__testmultiplegenomes.RAST.CDS.836

92. isotetradecanoyl-CDPdiacylglycerol-serine O-phosphatidyltransferase (PSSAI14)
   CDP-1,2-diisotetradecanoylglycerol (12-methyl-tridecanoyl, iso-C14) + L-serine => CMP + H+ + Phosphatidylserine (12-methyl-tridecanoyl, iso-C14)  (cytosol)
   Genes: Psychrobacter_sp._S38_bc33__testmultiplegenomes.RAST.CDS.1733

93. isotetradecanoyl-phosphatidylserine decarboxylase (PSDI14)
   H+ + Phosphatidylserine (12-methyl-tridecanoyl, iso-C14) => CO2 + Phosphatidylethanolamine (12-methyl-tridecanoyl, iso-C14)  (cytosol)
   Genes: Psychrobacter_sp._S38_bc33__testmultiplegenomes.RAST.CDS.836

94. isopentadecanoyl-CDPdiacylglycerol-serine O-phosphatidyltransferase (PSSAI15)
   CDP-1,2-diisopentadecanoylglycerol (13-methyl-tetradecanoyl, iso-C15) + L-serine => CMP + H+ + Phosphatidylserine (13-methyl-tetradecanoyl, iso-C15)  (cytosol)
   Genes: Psychrobacter_sp._S38_bc33__testmultiplegenomes.RAST.CDS.1733

95. isopentadecanoyl-phosphatidylserine decarboxylase (PSDI15)
   H+ + Phosphatidylserine (13-methyl-tetradecanoyl, iso-C15) => CO2 + Phosphatidylethanolamine (13-methyl-tetradecanoyl, iso-C15)  (cytosol)
   Genes: Psychrobacter_sp._S38_bc33__testmultiplegenomes.RAST.CDS.836

96. isohexadecanoyl-CDPdiacylglycerol-serine O-phosphatidyltransferase (PSSAI16)
   CDP-1,2-diisohexadecanoylglycerol (14-methyl-pentadecanoyl, iso-C16) + L-serine => CMP + H+ + Phosphatidylserine (14-methyl-pentadecanoyl, iso-C16)  (cytosol)
   Genes: Psychrobacter_sp._S38_bc33__testmultiplegenomes.RAST.CDS.1733

97. isohexadecanoyl-phosphatidylserine decarboxylase (PSDI16)
   H+ + Phosphatidylserine (14-methyl-pentadecanoyl, iso-C16) => CO2 + Phosphatidylethanolamine (14-methyl-pentadecanoyl, iso-C16)  (cytosol)
   Genes: Psychrobacter_sp._S38_bc33__testmultiplegenomes.RAST.CDS.836

98. isoheptadecanoyl-CDPdiacylglycerol-serine O-phosphatidyltransferase (PSSAI17)
   CDP-1,2-diisoheptadecanoylglycerol (15-methyl-hexadecanoyl, iso-C17) + L-serine => CMP + H+ + Phosphatidylserine (15-methyl-hexadecanoyl, iso-C17)  (cytosol)
   Genes: Psychrobacter_sp._S38_bc33__testmultiplegenomes.RAST.CDS.1733

99. isoheptadecanoyl-phosphatidylserine decarboxylase (PSDI17)
   H+ + Phosphatidylserine (15-methyl-hexadecanoyl, iso-C17) => CO2 + Phosphatidylethanolamine (15-methyl-hexadecanoyl, iso-C17)  (cytosol)
   Genes: Psychrobacter_sp._S38_bc33__testmultiplegenomes.RAST.CDS.836

100. anteisoheptadecanoyl-Diacylglycerol kinase (IAHDGK)
   1,2-Dianteisoheptadecanoyl-sn-glycerol + ATP => ADP + H+ + 1,2-dianteisoheptadecanoyl-sn-glycerol 3-phosphate (14-methyl-hexadecanoyl, anteiso-C17)  (cytosol)
   Genes: Psychrobacter_sp._S38_bc33__testmultiplegenomes.RAST.CDS.358

101. anteisoheptadecanoyl-phosphatidate cytidylyltransferase (DASYNAI17)
   CTP + H+ + 1,2-dianteisoheptadecanoyl-sn-glycerol 3-phosphate (14-methyl-hexadecanoyl, anteiso-C17) => CDP-1,2-dianteisoheptadecanoylglycerol (14-methyl-hexadecanoyl, anteiso-C17) + Diphosphate  (cytosol)
   Genes: Psychrobacter_sp._S38_bc33__testmultiplegenomes.RAST.CDS.1909 or Psychrobacter_sp._S38_bc33__testmultiplegenomes.RAST.CDS.1782

102. anteisopentadecanoyl-Diacylglycerol kinase (IAPDGK)
   1,2-Dianteisopentadecanoyl-sn-glycerol + ATP => ADP + H+ + 1,2-dianteisopentadecanoyl-sn-glycerol 3-phosphate (12-methyl-tetradecanoyl, anteiso-C15)  (cytosol)
   Genes: Psychrobacter_sp._S38_bc33__testmultiplegenomes.RAST.CDS.358

103. anteisopentadecanoyl-phosphatidate cytidylyltransferase (DASYNAI15)
   CTP + H+ + 1,2-dianteisopentadecanoyl-sn-glycerol 3-phosphate (12-methyl-tetradecanoyl, anteiso-C15) => CDP-1,2-dianteisopentadecanoylglycerol (12-methyl-tetradecanoyl, anteiso-C15) + Diphosphate  (cytosol)
   Genes: Psychrobacter_sp._S38_bc33__testmultiplegenomes.RAST.CDS.1782 or Psychrobacter_sp._S38_bc33__testmultiplegenomes.RAST.CDS.1909

104. isoheptadecanoyl-Diacylglycerol kinase (IHDGK)
   1,2-Diisoheptadecanoyl-sn-glycerol + ATP => ADP + H+ + 1,2-diisoheptadecanoyl-sn-glycerol 3-phosphate (15-methyl-hexadecanoyl, iso-C17)  (cytosol)
   Genes: Psychrobacter_sp._S38_bc33__testmultiplegenomes.RAST.CDS.358

105. isoheptadecanoyl-phosphatidate cytidylyltransferase (DASYNI17)
   CTP + H+ + 1,2-diisoheptadecanoyl-sn-glycerol 3-phosphate (15-methyl-hexadecanoyl, iso-C17) => CDP-1,2-diisoheptadecanoylglycerol (15-methyl-hexadecanoyl, iso-C17) + Diphosphate  (cytosol)
   Genes: Psychrobacter_sp._S38_bc33__testmultiplegenomes.RAST.CDS.1782 or Psychrobacter_sp._S38_bc33__testmultiplegenomes.RAST.CDS.1909

106. isohexadecanoyl-Diacylglycerol kinase (IHXDGK)
   1,2-Diisohexadecanoyl-sn-glycerol + ATP => ADP + H+ + 1,2-diisohexadecanoyl-sn-glycerol 3-phosphate (14-methyl-pentadecanoyl, iso-C16)  (cytosol)
   Genes: Psychrobacter_sp._S38_bc33__testmultiplegenomes.RAST.CDS.358

107. isohexadecanoyl-phosphatidate cytidylyltransferase (DASYNI16)
   CTP + H+ + 1,2-diisohexadecanoyl-sn-glycerol 3-phosphate (14-methyl-pentadecanoyl, iso-C16) => CDP-1,2-diisohexadecanoylglycerol (14-methyl-pentadecanoyl, iso-C16) + Diphosphate  (cytosol)
   Genes: Psychrobacter_sp._S38_bc33__testmultiplegenomes.RAST.CDS.1909 or Psychrobacter_sp._S38_bc33__testmultiplegenomes.RAST.CDS.1782

108. isopentadecanoyl-Diacylglycerol kinase (IPDGK)
   1,2-Diisopentadecanoyl-sn-glycerol + ATP => ADP + H+ + 1,2-diisopentadecanoyl-sn-glycerol 3-phosphate (13-methyl-tetradecanoyl, iso-C15)  (cytosol)
   Genes: Psychrobacter_sp._S38_bc33__testmultiplegenomes.RAST.CDS.358

109. isopentadecanoyl-phosphatidate cytidylyltransferase (DASYNI15)
   CTP + H+ + 1,2-diisopentadecanoyl-sn-glycerol 3-phosphate (13-methyl-tetradecanoyl, iso-C15) => CDP-1,2-diisopentadecanoylglycerol (13-methyl-tetradecanoyl, iso-C15) + Diphosphate  (cytosol)
   Genes: Psychrobacter_sp._S38_bc33__testmultiplegenomes.RAST.CDS.1909 or Psychrobacter_sp._S38_bc33__testmultiplegenomes.RAST.CDS.1782

110. isotetradecanoyl-Diacylglycerol kinase (ITDGK)
   1,2-Diisotetradecanoyl-sn-glycerol + ATP => ADP + H+ + 1,2-diisotetradecanoyl-sn-glycerol 3-phosphate (12-methyl-tridecanoyl, iso-C14)  (cytosol)
   Genes: Psychrobacter_sp._S38_bc33__testmultiplegenomes.RAST.CDS.358

111. isotetradecanoyl-phosphatidate cytidylyltransferase (DASYNI14)
   CTP + H+ + 1,2-diisotetradecanoyl-sn-glycerol 3-phosphate (12-methyl-tridecanoyl, iso-C14) => CDP-1,2-diisotetradecanoylglycerol (12-methyl-tridecanoyl, iso-C14) + Diphosphate  (cytosol)
   Genes: Psychrobacter_sp._S38_bc33__testmultiplegenomes.RAST.CDS.1909 or Psychrobacter_sp._S38_bc33__testmultiplegenomes.RAST.CDS.1782

112. Lysophospholipase L1 (2-acylglycerophosphoethanolamine, n-C12:0) (LPLIPAL1E120)
   1-Acyl-sn-glycero-3-phosphoethanolamine (n-C12:0) + H2O => laurate + sn-Glycero-3-phosphoethanolamine + H+  (cytosol)
   Genes: Psychrobacter_sp._S38_bc33__testmultiplegenomes.RAST.CDS.195

113. Glycerophosphodiester phosphodiesterase (Glycerophosphoethanolamine) (GPDDA2), EC 3.1.4.2, 3.1.4.46
   sn-Glycero-3-phosphoethanolamine + H2O => Ethanolamine + Glycerol 3-phosphate + H+  (cytosol)
   Genes: Psychrobacter_sp._S38_bc33__testmultiplegenomes.RAST.CDS.2825 or Psychrobacter_sp._S38_bc33__testmultiplegenomes.RAST.CDS.2000

114. Lysophospholipase L1 (2-acylglycerophosphoethanolamine, n-C14:0) (LPLIPAL1E140)
   1-Acyl-sn-glycero-3-phosphoethanolamine (n-C14:0) + H2O => sn-Glycero-3-phosphoethanolamine + H+ + tetradecanoate (n-C14:0)  (cytosol)
   Genes: Psychrobacter_sp._S38_bc33__testmultiplegenomes.RAST.CDS.195

115. Lysophospholipase L1 (2-acylglycerophosphoethanolamine, n-C14:1) (LPLIPAL1E141)
   1-Acyl-sn-glycero-3-phosphoethanolamine (n-C14:1) + H2O => sn-Glycero-3-phosphoethanolamine + H+ + tetradecenoate (n-C14:1)  (cytosol)
   Genes: Psychrobacter_sp._S38_bc33__testmultiplegenomes.RAST.CDS.195

116. Lysophospholipase L1 (2-acylglycerophosphoethanolamine, n-C16:0) (LPLIPAL1E160)
   1-Acyl-sn-glycero-3-phosphoethanolamine (n-C16:0) + H2O => sn-Glycero-3-phosphoethanolamine + H+ + Hexadecanoate (n-C16:0)  (cytosol)
   Genes: Psychrobacter_sp._S38_bc33__testmultiplegenomes.RAST.CDS.195

117. Lysophospholipase L1 (2-acylglycerophosphoethanolamine, n-C16:1) (LPLIPAL1E161)
   1-Acyl-sn-glycero-3-phosphoethanolamine (n-C16:1) + H2O => sn-Glycero-3-phosphoethanolamine + H+ + Hexadecenoate (n-C16:1)  (cytosol)
   Genes: Psychrobacter_sp._S38_bc33__testmultiplegenomes.RAST.CDS.195

118. Lysophospholipase L1 (2-acylglycerophosphoglycerol, n-C12:0) (LPLIPAL1G120)
   1-Acyl-sn-glycero-3-phosphoglycerol (n-C12:0) + H2O => laurate + Glycerophosphoglycerol + H+  (cytosol)
   Genes: Psychrobacter_sp._S38_bc33__testmultiplegenomes.RAST.CDS.195

119. Glycerophosphodiester phosphodiesterase (Glycerophosphoglycerol) (GPDDA4), EC 3.1.4.46
   Glycerophosphoglycerol + H2O => Glycerol 3-phosphate + Glycerol + H+  (cytosol)
   Genes: Psychrobacter_sp._S38_bc33__testmultiplegenomes.RAST.CDS.2000 or Psychrobacter_sp._S38_bc33__testmultiplegenomes.RAST.CDS.2825

120. Lysophospholipase L1 (2-acylglycerophosphoglycerol, n-C14:0) (LPLIPAL1G140)
   1-Acyl-sn-glycero-3-phosphoglycerol (n-C14:0) + H2O => Glycerophosphoglycerol + H+ + tetradecanoate (n-C14:0)  (cytosol)
   Genes: Psychrobacter_sp._S38_bc33__testmultiplegenomes.RAST.CDS.195

121. Lysophospholipase L1 (2-acylglycerophosphoglycerol, n-C14:1) (LPLIPAL1G141)
   1-Acyl-sn-glycero-3-phosphoglycerol (n-C14:1) + H2O => Glycerophosphoglycerol + H+ + tetradecenoate (n-C14:1)  (cytosol)
   Genes: Psychrobacter_sp._S38_bc33__testmultiplegenomes.RAST.CDS.195

122. Lysophospholipase L1 (2-acylglycerophosphoglycerol, n-C16:0) (LPLIPAL1G160)
   1-Acyl-sn-glycero-3-phosphoglycerol (n-C16:0) + H2O => Glycerophosphoglycerol + H+ + Hexadecanoate (n-C16:0)  (cytosol)
   Genes: Psychrobacter_sp._S38_bc33__testmultiplegenomes.RAST.CDS.195

123. Lysophospholipase L1 (2-acylglycerophosphoglycerol, n-C16:1) (LPLIPAL1G161)
   1-Acyl-sn-glycero-3-phosphoglycerol (n-C16:1) + H2O => Glycerophosphoglycerol + H+ + Hexadecenoate (n-C16:1)  (cytosol)
   Genes: Psychrobacter_sp._S38_bc33__testmultiplegenomes.RAST.CDS.195

124. Lysophospholipase L1 (2-acylglycerophosphoglycerol, n-C18:0) (LPLIPAL1G180)
   1-Acyl-sn-glycero-3-phosphoglycerol (n-C18:0) + H2O => Glycerophosphoglycerol + H+ + octadecanoate (n-C18:0)  (cytosol)
   Genes: Psychrobacter_sp._S38_bc33__testmultiplegenomes.RAST.CDS.195

125. Lysophospholipase L1 (2-acylglycerophosphoglycerol, n-C18:1) (LPLIPAL1G181)
   1-Acyl-sn-glycero-3-phosphoglycerol (n-C18:1) + H2O => Glycerophosphoglycerol + H+ + octadecenoate (n-C18:1)  (cytosol)
   Genes: Psychrobacter_sp._S38_bc33__testmultiplegenomes.RAST.CDS.195

126. Lysophospholipase L2 (2-acylglycerophosphotidate, n-C12:0) (LPLIPAL2A120), EC 3.1.1.5
   2-dodecanoyl-sn-glycerol 3-phosphate + H2O => laurate + Glycerol 3-phosphate + 2 H+  (cytosol)
   Genes: Psychrobacter_sp._S38_bc33__testmultiplegenomes.RAST.CDS.195

127. Lysophospholipase L2 (2-acylglycerophosphotidate, n-C14:0) (LPLIPAL2A140), EC 3.1.1.5
   2-tetradecanoyl-sn-glycerol 3-phosphate + H2O => Glycerol 3-phosphate + 2 H+ + tetradecanoate (n-C14:0)  (cytosol)
   Genes: Psychrobacter_sp._S38_bc33__testmultiplegenomes.RAST.CDS.195

128. Lysophospholipase L2 (2-acylglycerophosphotidate, n-C14:1) (LPLIPAL2A141), EC 3.1.1.5
   2-tetradec-7-enoyl-sn-glycerol 3-phosphate + H2O => Glycerol 3-phosphate + 2 H+ + tetradecenoate (n-C14:1)  (cytosol)
   Genes: Psychrobacter_sp._S38_bc33__testmultiplegenomes.RAST.CDS.195

129. Lysophospholipase L2 (2-acylglycerophosphotidate, n-C16:0) (LPLIPAL2A160), EC 3.1.1.5
   2-hexadecanoyl-sn-glycerol 3-phosphate + H2O => Glycerol 3-phosphate + 2 H+ + Hexadecanoate (n-C16:0)  (cytosol)
   Genes: Psychrobacter_sp._S38_bc33__testmultiplegenomes.RAST.CDS.195

130. Lysophospholipase L2 (2-acylglycerophosphotidate, n-C16:1) (LPLIPAL2A161)
   2-hexadec-9-enoyl-sn-glycerol 3-phosphate + H2O => Glycerol 3-phosphate + 2 H+ + Hexadecenoate (n-C16:1)  (cytosol)
   Genes: Psychrobacter_sp._S38_bc33__testmultiplegenomes.RAST.CDS.195

131. Lysophospholipase L2 (2-acylglycerophosphotidate, n-C18:1) (LPLIPAL2A181)
   2-octadec-11-enoyl-sn-glycerol 3-phosphate + H2O => Glycerol 3-phosphate + 2 H+ + octadecenoate (n-C18:1)  (cytosol)
   Genes: Psychrobacter_sp._S38_bc33__testmultiplegenomes.RAST.CDS.195

132. Lysophospholipase L2 (2-acylglycerophosphoethanolamine, n-C12:0) (LPLIPAL2E120)
   2-Acyl-sn-glycero-3-phosphoethanolamine (n-C12:0) + H2O => laurate + sn-Glycero-3-phosphoethanolamine + H+  (cytosol)
   Genes: Psychrobacter_sp._S38_bc33__testmultiplegenomes.RAST.CDS.195

133. Lysophospholipase L2 (2-acylglycerophosphoethanolamine, n-C14:0) (LPLIPAL2E140)
   2-Acyl-sn-glycero-3-phosphoethanolamine (n-C14:0) + H2O => sn-Glycero-3-phosphoethanolamine + H+ + tetradecanoate (n-C14:0)  (cytosol)
   Genes: Psychrobacter_sp._S38_bc33__testmultiplegenomes.RAST.CDS.195

134. Lysophospholipase L2 (2-acylglycerophosphoethanolamine, n-C14:1) (LPLIPAL2E141)
   2-Acyl-sn-glycero-3-phosphoethanolamine (n-C14:1) + H2O => sn-Glycero-3-phosphoethanolamine + H+ + tetradecenoate (n-C14:1)  (cytosol)
   Genes: Psychrobacter_sp._S38_bc33__testmultiplegenomes.RAST.CDS.195

135. Lysophospholipase L2 (2-acylglycerophosphoethanolamine, n-C16:0) (LPLIPAL2E160), EC 3.1.1.5
   2-Acyl-sn-glycero-3-phosphoethanolamine (n-C16:0) + H2O => sn-Glycero-3-phosphoethanolamine + H+ + Hexadecanoate (n-C16:0)  (cytosol)
   Genes: Psychrobacter_sp._S38_bc33__testmultiplegenomes.RAST.CDS.195

136. Lysophospholipase L2 (2-acylglycerophosphoethanolamine, n-C16:1) (LPLIPAL2E161)
   2-Acyl-sn-glycero-3-phosphoethanolamine (n-C16:1) + H2O => sn-Glycero-3-phosphoethanolamine + H+ + Hexadecenoate (n-C16:1)  (cytosol)
   Genes: Psychrobacter_sp._S38_bc33__testmultiplegenomes.RAST.CDS.195

137. Lysophospholipase L2 (2-acylglycerophosphoethanolamine, n-C18:0) (LPLIPAL2E180), EC 3.1.1.5
   2-Acyl-sn-glycero-3-phosphoethanolamine (n-C18:0) + H2O => sn-Glycero-3-phosphoethanolamine + H+ + octadecanoate (n-C18:0)  (cytosol)
   Genes: Psychrobacter_sp._S38_bc33__testmultiplegenomes.RAST.CDS.195

138. Lysophospholipase L2 (2-acylglycerophosphoethanolamine, n-C18:1) (LPLIPAL2E181)
   2-Acyl-sn-glycero-3-phosphoethanolamine (n-C18:1) + H2O => sn-Glycero-3-phosphoethanolamine + H+ + octadecenoate (n-C18:1)  (cytosol)
   Genes: Psychrobacter_sp._S38_bc33__testmultiplegenomes.RAST.CDS.195

139. Lysophospholipase L2 (2-acylglycerophosphoglycerol, n-C12:0) (LPLIPAL2G120)
   2-Acyl-sn-glycero-3-phosphoglycerol (n-C12:0) + H2O => laurate + Glycerophosphoglycerol + H+  (cytosol)
   Genes: Psychrobacter_sp._S38_bc33__testmultiplegenomes.RAST.CDS.195

140. Lysophospholipase L2 (2-acylglycerophosphoglycerol, n-C14:0) (LPLIPAL2G140)
   2-Acyl-sn-glycero-3-phosphoglycerol (n-C14:0) + H2O => Glycerophosphoglycerol + H+ + tetradecanoate (n-C14:0)  (cytosol)
   Genes: Psychrobacter_sp._S38_bc33__testmultiplegenomes.RAST.CDS.195

141. Lysophospholipase L2 (2-acylglycerophosphoglycerol, n-C14:1) (LPLIPAL2G141)
   2-Acyl-sn-glycero-3-phosphoglycerol (n-C14:1) + H2O => Glycerophosphoglycerol + H+ + tetradecenoate (n-C14:1)  (cytosol)
   Genes: Psychrobacter_sp._S38_bc33__testmultiplegenomes.RAST.CDS.195

142. Lysophospholipase L2 (2-acylglycerophosphoglycerol, n-C16:0) (LPLIPAL2G160)
   2-Acyl-sn-glycero-3-phosphoglycerol (n-C16:0) + H2O => Glycerophosphoglycerol + H+ + Hexadecanoate (n-C16:0)  (cytosol)
   Genes: Psychrobacter_sp._S38_bc33__testmultiplegenomes.RAST.CDS.195

143. Lysophospholipase L2 (2-acylglycerophosphoglycerol, n-C16:1) (LPLIPAL2G161)
   2-Acyl-sn-glycero-3-phosphoglycerol (n-C16:1) + H2O => Glycerophosphoglycerol + H+ + Hexadecenoate (n-C16:1)  (cytosol)
   Genes: Psychrobacter_sp._S38_bc33__testmultiplegenomes.RAST.CDS.195

144. Lysophospholipase L2 (2-acylglycerophosphoglycerol, n-C18:0) (LPLIPAL2G180)
   2-Acyl-sn-glycero-3-phosphoglycerol (n-C18:0) + H2O => Glycerophosphoglycerol + H+ + octadecanoate (n-C18:0)  (cytosol)
   Genes: Psychrobacter_sp._S38_bc33__testmultiplegenomes.RAST.CDS.195

145. Lysophospholipase L2 (2-acylglycerophosphoglycerol, n-C18:1) (LPLIPAL2G181)
   2-Acyl-sn-glycero-3-phosphoglycerol (n-C18:1) + H2O => Glycerophosphoglycerol + H+ + octadecenoate (n-C18:1)  (cytosol)
   Genes: Psychrobacter_sp._S38_bc33__testmultiplegenomes.RAST.CDS.195

146. Malonyl-ACP synthase (MALACPS)
   Acetoacetyl-ACP + CO2 + CoA => Acetyl-CoA + H+ + Malonyl-[acyl-carrier protein]  (cytosol)
   Genes: Psychrobacter_sp._S38_bc33__testmultiplegenomes.RAST.CDS.2656